Cardiolipin Biosynthesis CL(i-12:0/i-17:0/18:0/a-21:0) (SMP0455156)

Organism: Homo sapiens
Category: Metabolite Pathway / Metabolic

Summary
Cardiolipin (CL) is an important component of the inner mitochondrial membrane where it constitutes about 20% of the total lipid composition. It is essential for the optimal function of numerous enzymes that are involved in mitochondrial energy metabolism (Wikipedia). Cardiolipin biosynthesis occurs mainly in the mitochondria, but there also exists an alternative synthesis route for CDP-diacylglycerol that takes place in the endoplasmic reticulum. This second route may supplement this pathway. All membrane-localized enzymes are coloured dark green in the image. First, dihydroxyacetone phosphate (or glycerone phosphate) from glycolysis is used by the cytosolic enzyme glycerol-3-phosphate dehydrogenase [NAD(+)] to synthesize sn-glycerol 3-phosphate. Second, the mitochondrial outer membrane enzyme glycerol-3-phosphate acyltransferase esterifies an acyl-group to the sn-1 position of sn-glycerol 3-phosphate to form 1-acyl-sn-glycerol 3-phosphate (lysophosphatidic acid or LPA). Third, the enzyme 1-acyl-sn-glycerol-3-phosphate acyltransferase converts LPA into phosphatidic acid (PA or 1,2-diacyl-sn-glycerol 3-phosphate) by esterifying an acyl-group to the sn-2 position of the glycerol backbone. PA is then transferred to the inner mitochondrial membrane to continue cardiolipin synthesis. Fourth, magnesium-dependent phosphatidate cytidylyltransferase catalyzes the conversion of PA into CDP-diacylglycerol. Fifth, CDP-diacylglycerol--glycerol-3-phosphate 3-phosphatidyltransferase synthesizes phosphatidylglycerophosphate (PGP). Sixth, phosphatidylglycerophosphatase and protein-tyrosine phosphatase dephosphorylates PGP to form phosphatidylglycerol (PG). Last, cardiolipin synthase catalyzes the synthesis of cardiolipin by transferring a phosphatidyl group from a second CDP-diacylglycerol to PG. It requires a divalent metal cation cofactor.

Reactions among these elements
1. Dihydroxyacetone phosphate + NADH => Glycerol 3-phosphate + NAD; enzyme: Glycerol-3-phosphate dehydrogenase [NAD(+)], cytoplasmic (GPD1)
2. Isododecanoyl-CoA + Glycerol 3-phosphate => Coenzyme A + LysoPA(i-12:0/0:0); enzyme: Glycerol-3-phosphate acyltransferase (GPAM)
3. LysoPA(i-12:0/0:0) + Isoheptadecanoyl-CoA => PA(i-12:0/i-17:0) + Coenzyme A; enzyme: 1-Acyl-sn-glycerol-3-phosphate acyltransferase epsilon (AGPAT5)
4. Cytidine triphosphate + PA(i-12:0/i-17:0) => Pyrophosphate + CDP-DG(i-12:0/i-17:0); enzyme: Phosphatidate cytidylyltransferase 2 (CDS2)
5. CDP-DG(i-12:0/i-17:0) + Glycerol 3-phosphate => PGP(i-12:0/i-17:0) + Cytidine monophosphate; enzyme: CDP-diacylglycerol--glycerol-3-phosphate 3-phosphatidyltransferase, mitochondrial (PGS1)

Proteins
Glycerol-3-phosphate dehydrogenase [NAD(+)], cytoplasmic (GPD1, P21695); 1-Acyl-sn-glycerol-3-phosphate acyltransferase epsilon (AGPAT5, Q9NUQ2); Phosphatidate cytidylyltransferase 2 (CDS2, O95674); CDP-diacylglycerol--glycerol-3-phosphate 3-phosphatidyltransferase, mitochondrial (PGS1, Q32NB8); Phosphatidylglycerophosphatase and protein-tyrosine phosphatase 1 (PTPMT1, Q8WUK0); Cardiolipin synthase (CRLS1, Q9UJA2); Glycerol-3-phosphate acyltransferase

Genes in the diagram
GPAM

Metabolites
CDP-DG(i-12:0/i-17:0); Coenzyme A; Cytidine monophosphate; Cytidine triphosphate; Dihydroxyacetone phosphate; Glycerol 3-phosphate; Hydrogen Ion; Isododecanoyl-CoA; Isoheptadecanoyl-CoA; LysoPA(i-12:0/0:0); NAD; NADH; PA(i-12:0/i-17:0); PG(16:0/16:0); PGP(i-12:0/i-17:0); Phosphate; Pyrophosphate; Water

References
PMID 16678169, PMID 21173190, PMID 22409430, PMID 16460752, PMID 24549054, PMID 7772607, PMID 14702039, PMID 17974005